ecModel (SysBioChalmers/EnzymeConstrained_humanModels): genome-scale metabolic model of Homo sapiens
File ecModel.mat in the GitHub repository SysBioChalmers/EnzymeConstrained_humanModels.
Automatically generated model for Colorectal_permissive

The model has 38317 reactions, 13929 metabolites and 3065 genes. Metabolites by compartment: cytosol 4290, extracellular 3903, mitochondria 1545, endoplasmic reticulum 1223, boundary 1081, peroxisome 803, lysosome 469, Golgi apparatus 428, nucleus 186, inner mitochondria 1.

Subsystems (reactions, genes):
- Transport reactions: 5660, 572
- Reactions with no subsystem: 2687, 2687
- Exchange/demand reactions: 2267, 15
- Leukotriene metabolism: 2170, 201
- Estrogen metabolism: 1455, 67
- Fatty acid oxidation: 1437, 67
- Arachidonic acid metabolism: 1426, 104
- Fatty acid activation (cytosolic): 1270, 16
- Fatty acid activation (endoplasmic reticular): 1094, 11
- Metabolism of xenobiotics by cytochrome P450: 757, 100
- Purine metabolism: 602, 137
- Phenylalanine, tyrosine and tryptophan biosynthesis: 601, 130
- Nucleotide metabolism: 544, 160
- Drug metabolism: 541, 55
- Vitamin E metabolism: 493, 55
- Bile acid biosynthesis: 490, 97
- Isolated: 489, 468
- Carnitine shuttle (cytosolic): 440, 3
- Glycerophospholipid metabolism: 439, 108
- Inositol phosphate metabolism: 432, 108
- Carnitine shuttle (mitochondrial): 425, 8
- Acyl-CoA hydrolysis: 422, 8
- Beta oxidation of even-chain fatty acids (mitochondrial): 421, 13
- Glycerolipid metabolism: 403, 68
- Pyrimidine metabolism: 386, 73
- Retinol metabolism: 386, 104
- Linoleate metabolism: 352, 61
- Keratan sulfate biosynthesis: 342, 22
- Sphingolipid metabolism: 317, 134
- Carnitine shuttle (endoplasmic reticular): 311, 7
- Prostaglandin biosynthesis: 301, 39
- Steroid metabolism: 300, 94
- Arginine and proline metabolism: 278, 58
- Omega-3 fatty acid metabolism: 272, 51
- Keratan sulfate degradation: 269, 13
- Formation and hydrolysis of cholesterol esters: 244, 3
- N-glycan metabolism: 237, 69
- Miscellaneous: 234, 70
- Lysine metabolism: 216, 55
- Protein modification: 207, 205
- Glycosphingolipid metabolism: 202, 78
- Tricarboxylic acid cycle and glyoxylate/dicarboxylate metabolism: 191, 53
- Glycolysis / Gluconeogenesis: 182, 79
- Glycine, serine and threonine metabolism: 181, 49
- Beta oxidation of even-chain fatty acids (peroxisomal): 179, 9
- Acylglycerides metabolism: 176, 39
- Omega-6 fatty acid metabolism: 163, 38
- Chondroitin / heparan sulfate biosynthesis: 161, 44
- Beta oxidation of unsaturated fatty acids (n-9) (peroxisomal): 155, 9
- Chondroitin sulfate degradation: 147, 17
- Beta oxidation of odd-chain fatty acids (mitochondrial): 145, 12
- Valine, leucine, and isoleucine metabolism: 145, 48
- Fatty acid biosynthesis (unsaturated): 144, 15
- Eicosanoid metabolism: 137, 34
- Pyruvate metabolism: 133, 47
- Folate metabolism: 132, 22
- Histidine metabolism: 129, 47
- Fatty acid biosynthesis: 129, 22
- Starch and sucrose metabolism: 128, 28
- Propanoate metabolism: 124, 45
- Protein degradation: 120, 21
- Tyrosine metabolism: 118, 38
- Glycosphingolipid biosynthesis-lacto and neolacto series: 118, 25
- Nicotinate and nicotinamide metabolism: 113, 47
- Pentose phosphate pathway: 109, 29
- Oxidative phosphorylation: 105, 98
- Cysteine and methionine metabolism: 104, 43
- Androgen metabolism: 99, 23
- Beta oxidation of poly-unsaturated fatty acids (mitochondrial): 98, 11
- Beta oxidation of unsaturated fatty acids (n-9) (mitochondrial): 93, 14
- Fatty acid elongation (even-chain): 90, 15
- Glycosphingolipid biosynthesis-ganglio series: 86, 24
- Glutathione metabolism: 85, 31
- Alanine, aspartate and glutamate metabolism: 83, 37
- Ether lipid metabolism: 82, 41
- Beta oxidation of phytanic acid (peroxisomal): 81, 23
- Beta oxidation of di-unsaturated fatty acids (n-6) (mitochondrial): 81, 16
- Vitamin D metabolism: 79, 10
- Glycosylphosphatidylinositol (GPI)-anchor biosynthesis: 78, 24
- Blood group biosynthesis: 78, 16
- Beta oxidation of di-unsaturated fatty acids (n-6) (peroxisomal): 78, 11
- Cholesterol metabolism: 77, 31
- Galactose metabolism: 76, 27
- Beta oxidation of unsaturated fatty acids (n-7) (mitochondrial): 76, 14
- Biopterin metabolism: 72, 12
- O-glycan metabolism: 62, 33
- Bile acid recycling: 57, 15
- Pantothenate and CoA biosynthesis: 57, 15
- Aminoacyl-tRNA biosynthesis: 56, 38
- Metabolism of other amino acids: 55, 25
- Fructose and mannose metabolism: 54, 26
- Amino sugar and nucleotide sugar metabolism: 53, 31
- Fatty acid elongation (odd-chain): 52, 15
- Serotonin and melatonin biosynthesis: 49, 28
- Fatty acid biosynthesis (even-chain): 47, 5
- Beta oxidation of branched-chain fatty acids (mitochondrial): 46, 10
- Cholesterol biosynthesis 1 (Bloch pathway): 46, 19
- Beta-alanine metabolism: 40, 19
- Heparan sulfate degradation: 38, 13
- Fatty acid desaturation (even-chain): 38, 6
- Glucocorticoid biosynthesis: 36, 8
- Butanoate metabolism: 34, 19
- C5-branched dibasic acid metabolism: 32, 3
- Pool reactions: 30, 19
- Nitrogen metabolism: 30, 14
- Beta oxidation of unsaturated fatty acids (n-7) (peroxisomal): 30, 9
- Cholesterol biosynthesis 3 (Kandustch-Russell pathway): 30, 9
- Porphyrin metabolism: 29, 19
- Fatty acid biosynthesis (odd-chain): 29, 1
- Pentose and glucuronate interconversions: 28, 13
- Tryptophan metabolism: 27, 19
- Carnitine shuttle (peroxisomal): 22, 7
- Terpenoid backbone biosynthesis: 22, 14
- Vitamin B6 metabolism: 20, 7
- Phosphatidylinositol phosphate metabolism: 20, 12
- Glycosphingolipid biosynthesis-globo series: 16, 13
- Riboflavin metabolism: 16, 13
- Vitamin B12 metabolism: 15, 2
- Biotin metabolism: 14, 3
- Sulfur metabolism: 12, 7
- Ascorbate and aldarate metabolism: 11, 8
- ROS detoxification: 10, 4
- Lipoic acid metabolism: 8, 3
- Vitamin A metabolism: 8, 8
- Phenylalanine metabolism: 8, 3
- Artificial reactions: 7, 0
- Protein assembly: 6, 2
- Fatty acid desaturation (odd-chain): 6, 2
- Triacylglycerol synthesis: 6, 5
- Thiamine metabolism: 5, 3
- Ubiquinone synthesis: 4, 3
- Cholesterol biosynthesis 2: 4, 3
- Heme degradation: 4, 3
- Xenobiotics metabolism: 2, 0
- Heme synthesis: 2, 2
- R group synthesis: 1, 0
- Beta oxidation of odd-chain fatty acids (peroxisomal): 1, 0
- Urea cycle: 1, 1
- Vitamin B2 metabolism: 1, 1
- CoA synthesis: 1, 1

Biomass reaction biomass_components: alanine [cytosol] + arginine [cytosol] + asparagine [cytosol] + aspartate [cytosol] + cholesterol [cytosol] + cholesterol-ester pool [endoplasmic reticulum] + CL pool [cytosol] + cysteine [cytosol] + DNA [nucleus] + DNA-5-methylcytosine [nucleus] + glutamate [cytosol] + glutamine [cytosol] + glycine [cytosol] + histidine [cytosol] + isoleucine [cytosol] + leucine [cytosol] + lipid droplet [cytosol] + lysine [cytosol] + methionine [cytosol] + phenylalanine [cytosol] + phosphatidate-LD-TAG pool [cytosol] + PI pool [cytosol] + proline [cytosol] + RNA [cytosol] + serine [cytosol] + SM pool [cytosol] + threonine [cytosol] + tryptophan [cytosol] + tyrosine [cytosol] + valine [cytosol] + glycogen [cytosol] + cofactors and vitamins [cytosol] => biomass [cytosol]